One subsystem of AGORA2 Escherichia coli DEC7E, a genome-scale metabolic model of Escherichia coli DEC7E, version 2.01: 16 reactions and 21 genes.

- 5-amino-1-(5-phospho-D-ribosyl)imidazole-4-carboxylate + H+ => 5-amino-1-(5-phospho-D-ribosyl)imidazole + CO2 in the cytosol. 5aizc decarboxylase (EC 4.1.1.21), encoded by (ECDEC7E_RS20205 and ECDEC7E_RS20210) or ECDEC7E_RS20210 or ECDEC7E_RS20205.
- 5-Hydroxyisourate + H2O <=> 5-Hydroxy-2-oxo-4-ureido-2,5-dihydro-1H-imidazole-5-carboxylate + H+ in the cytosol. 5-Hydroxyisourate amidohydrolase, encoded by WP_000126556.1 or ECDEC7E_RS17685.
- Adenosine + H2O + H+ => Inosine + Ammonium in the cytosol. Adenosine Deaminase (EC 3.5.4.4), encoded by WP_000567478.1 or ECDEC7E_RS14825.
- Inosine + phosphate <=> Hypoxanthine + alpha-D-Ribose 1-phosphate in the cytosol. Purine-Nucleoside Phosphorylase (Inosine) (EC 2.4.2.1, 2.4.2.15), encoded by ECDEC7E_RS00760 or WP_000224877.1.
- Deoxyinosine + phosphate <=> 2-Deoxy-D-ribose 1-phosphate + Hypoxanthine in the cytosol. Purine-Nucleoside Phosphorylase (Deoxyinosine) (EC 2.4.2.1, 2.4.2.4), encoded by ECDEC7E_RS00760 or WP_000224877.1.
- 2-deoxyadenosine + phosphate <=> 2-Deoxy-D-ribose 1-phosphate + Adenine in the cytosol. Purine-Nucleoside Phosphorylase (Deoxyadenosine) (EC 2.4.2.1), encoded by ECDEC7E_RS00760 or WP_000224877.1.
- Deoxyguanosine + phosphate <=> 2-Deoxy-D-ribose 1-phosphate + Guanine in the cytosol. Purine-Nucleoside Phosphorylase (Deoxyguanosine) (EC 2.4.2.1, 2.4.2.4), encoded by ECDEC7E_RS00760 or WP_000224877.1.
- Guanine + H2O + H+ => Ammonium + Xanthine in the cytosol. Guanine Deaminase (EC 3.5.4.3), encoded by (ECDEC7E_RS08500 or WP_001423969.1) or (ECDEC7E_RS14825 or WP_000567478.1).
- Diphosphate + Xanthosine 5-phosphate <=> 5-Phospho-alpha-D-ribose 1-diphosphate + Xanthine in the cytosol. Xanthine phosphoribosyltransferase, reversible (EC 2.4.2.22, 2.4.2.8), encoded by ECDEC7E_RS22190 or ECDEC7E_RS21315 or WP_001291992.1.
- H2O + NAD+ + Xanthine => H+ + NADH + Urate in the cytosol. Xanthine:NAD+ Oxidoreductase (EC 1.17.1.4), encoded by ECDEC7E_RS21265 or (ECDEC7E_RS08580 and ECDEC7E_RS08575 and ECDEC7E_RS08570).
- Guanosine + phosphate <=> Guanine + alpha-D-Ribose 1-phosphate in the cytosol. Purine-Nucleoside Phosphorylase (Guanosine) (EC 2.4.2.1, 2.4.2.15), encoded by ECDEC7E_RS00760 or WP_000224877.1.
- Nebularine + phosphate <=> Purine + alpha-D-Ribose 1-phosphate in the cytosol. Purine nucleoside:orthophosphate ribosyltransferase, encoded by WP_000224877.1.
- Adenosine + H2O => Adenine + D-ribose in the cytosol. adenosine hydrolase (EC 3.2.2.8), encoded by ECDEC7E_RS22660 or ECDEC7E_RS11995.
- Allantoin + H2O => allantoate + H+ in the cytosol. allantoinase (EC 3.5.2.5), encoded by ECDEC7E_RS20260.
- NAD+ + (-)-Ureidoglycolate => H+ + NADH + Oxalureate in the cytosol. ureidoglycolate dehydrogenase (EC 1.1.1.154), encoded by ECDEC7E_RS20235 or ECDEC7E_RS20235.
- NADP+ + (-)-Ureidoglycolate <=> H+ + NADPH + Oxalureate in the cytosol. (S)-urdglyc[c]:nad[c]P+ oxidoreductase (EC 1.1.1.154), encoded by ECDEC7E_RS20235 or ECDEC7E_RS20235.

Subsystem: Purine catabolism